Ascorbate and aldarate metabolism in Lactobacillus plantarum (strain JDM1)
Subsystem of Path2Models BMID000000141915, a genome-scale metabolic model of Lactobacillus plantarum (strain JDM1). It holds 2 reactions and 8 genes.
The model assigns no subsystems; reactions are grouped by the KEGG pathway of their KEGG reaction, so a group may be only a fragment of its pathway. Arrows are two-way because the pipeline did not curate directions.

- D-xylulose 5-phosphate(2-) ⇌ L-ribulose 5-phosphate(2-) in the intracellular. L-ribulose-5-phosphate 4-epimerase (EC 5.1.3.4), encoded by JDM1_2840 or MetaCyc_GHFY_2918_MONOMER. KEGG R05850.
- ascorbate + Protein N(pi)-phospho-L-histidine ⇌ Protein histidine + L-ascorbate-6-phosphate in the intracellular. R07671 (EC 2.7.1.69), encoded by JDM1_0575 or JDM1_0576 or JDM1_0577 or JDM1_2826 or JDM1_2827 or JDM1_2828. KEGG R07671.

Genes: JDM1_2840, MetaCyc_GHFY_2918_MONOMER, JDM1_0575, JDM1_0576, JDM1_0577, JDM1_2826, JDM1_2827, JDM1_2828